One subsystem of CP012830 (sDiegoMart/coralme), a genome-scale metabolic model of an organism or community that the file does not name: 155 reactions and 141 genes (part 2 of 2).
The model file names no subsystems; reactions are grouped by the subsystem or pathway that their identifiers have in BiGG, VMH, KEGG or MetaCyc, so a group may be only a fragment of its pathway.

reaction | equation | compartment | EC | gene rule | PMID
Phosphatidylethanolamine transport via ABC system (n-C14:0, periplasm) | ATP [cytosol] + H2O [cytosol] + Phosphatidylethanolamine (ditetradecanoyl, n-C14:0) [cytosol] => ADP [cytosol] + Phosphate [cytosol] + H+ [cytosol] + Phosphatidylethanolamine (ditetradecanoyl, n-C14:0) [periplasm] | several | - | G_PA14_22440 [AO353_18265] or G_PA14_49970 [AO353_00535] | -
Phosphatidylethanolamine transport via ABC system (n-C14:1, periplasm) | ATP [cytosol] + H2O [cytosol] + Phosphatidylethanolamine (ditetradec-7-enoyl, n-C14:1) [cytosol] => ADP [cytosol] + Phosphate [cytosol] + H+ [cytosol] + Phosphatidylethanolamine (ditetradec-7-enoyl, n-C14:1) [periplasm] | several | - | G_PA14_22440 [AO353_18265] or G_PA14_49970 [AO353_00535] | -
Phosphatidylethanolamine transport via ABC system (n-C16:0, periplasm) | ATP [cytosol] + H2O [cytosol] + Phosphatidylethanolamine (dihexadecanoyl, n-C16:0) [cytosol] => ADP [cytosol] + Phosphate [cytosol] + H+ [cytosol] + Phosphatidylethanolamine (dihexadecanoyl, n-C16:0) [periplasm] | several | 3.6.3.- | G_PA14_66080 [AO353_12955] | -
Phosphatidylethanolamine transport via ABC system (n-C16:1, periplasm) | ATP [cytosol] + H2O [cytosol] + Phosphatidylethanolamine (dihexadec-9enoyl, n-C16:1) [cytosol] => ADP [cytosol] + Phosphate [cytosol] + H+ [cytosol] + Phosphatidylethanolamine (dihexadec-9enoyl, n-C16:1) [periplasm] | several | 3.6.3.- | G_PA14_66080 [AO353_12955] | -
Phosphatidylethanolamine transport via ABC system (n-C18:0, periplasm) | ATP [cytosol] + H2O [cytosol] + Phosphatidylethanolamine (dioctadecanoyl, n-C18:0) [cytosol] => ADP [cytosol] + Phosphate [cytosol] + H+ [cytosol] + Phosphatidylethanolamine (dioctadecanoyl, n-C18:0) [periplasm] | several | 3.6.3.- | G_PA14_66080 [AO353_12955] | -
Phosphatidylethanolamine transport via ABC system (n-C18:1, periplasm) | ATP [cytosol] + H2O [cytosol] + Phosphatidylethanolamine (dioctadec-11-enoyl, n-C18:1) [cytosol] => ADP [cytosol] + Phosphate [cytosol] + H+ [cytosol] + Phosphatidylethanolamine (dioctadec-11-enoyl, n-C18:1) [periplasm] | several | 3.6.3.- | G_PA14_66080 [AO353_12955] | -
Phosphatidylglycerol transport via ABC system (n-C12:0, periplasm) | ATP [cytosol] + H2O [cytosol] + Phosphatidylglycerol (didodecanoyl, n-C12:0) [cytosol] => ADP [cytosol] + Phosphate [cytosol] + H+ [cytosol] + Phosphatidylglycerol (didodecanoyl, n-C12:0) [periplasm] | several | - | G_PA14_22440 [AO353_18265] or G_PA14_49970 [AO353_00535] | -
Phosphatidylglycerol transport via ABC system (n-C14:0, periplasm) | ATP [cytosol] + H2O [cytosol] + Phosphatidylglycerol (ditetradecanoyl, n-C14:0) [cytosol] => ADP [cytosol] + Phosphate [cytosol] + H+ [cytosol] + Phosphatidylglycerol (ditetradecanoyl, n-C14:0) [periplasm] | several | - | G_PA14_22440 [AO353_18265] or G_PA14_49970 [AO353_00535] | -
Phosphatidylglycerol transport via ABC system (n-C14:1, periplasm) | ATP [cytosol] + H2O [cytosol] + Phosphatidylglycerol (ditetradec-7-enoyl, n-C14:1) [cytosol] => ADP [cytosol] + Phosphate [cytosol] + H+ [cytosol] + Phosphatidylglycerol (ditetradec-7-enoyl, n-C14:1) [periplasm] | several | - | G_PA14_22440 [AO353_18265] or G_PA14_49970 [AO353_00535] | -
Phosphatidylglycerol transport via ABC system (n-C16:0, periplasm) | ATP [cytosol] + H2O [cytosol] + Phosphatidylglycerol (dihexadecanoyl, n-C16:0) [cytosol] => ADP [cytosol] + Phosphate [cytosol] + H+ [cytosol] + Phosphatidylglycerol (dihexadecanoyl, n-C16:0) [periplasm] | several | 3.6.3.- | G_PA14_66080 [AO353_12955] | -
Phosphatidylglycerol transport via ABC system (n-C16:1, periplasm) | ATP [cytosol] + H2O [cytosol] + Phosphatidylglycerol (dihexadec-9-enoyl, n-C16:1) [cytosol] => ADP [cytosol] + Phosphate [cytosol] + H+ [cytosol] + Phosphatidylglycerol (dihexadec-9-enoyl, n-C16:1) [periplasm] | several | 3.6.3.- | G_PA14_66080 [AO353_12955] | -
Phosphatidylglycerol transport via ABC system (n-C18:0, periplasm) | ATP [cytosol] + H2O [cytosol] + Phosphatidylglycerol (dioctadecanoyl, n-C18:0) [cytosol] => ADP [cytosol] + Phosphate [cytosol] + H+ [cytosol] + Phosphatidylglycerol (dioctadecanoyl, n-C18:0) [periplasm] | several | 3.6.3.- | G_PA14_66080 [AO353_12955] | -
Phosphatidylglycerol transport via ABC system (n-C18:1, periplasm) | ATP [cytosol] + H2O [cytosol] + Phosphatidylglycerol (dioctadec-11-enoyl, n-C18:1) [cytosol] => ADP [cytosol] + Phosphate [cytosol] + H+ [cytosol] + Phosphatidylglycerol (dioctadec-11-enoyl, n-C18:1) [periplasm] | several | 3.6.3.- | G_PA14_66080 [AO353_12955] | -
Phosphatidylglycerophosphate transport via ABC system (n-C12:0, periplasm) | ATP [cytosol] + H2O [cytosol] + Phosphatidylglycerophosphate (didodecanoyl, n-C12:0) [cytosol] => ADP [cytosol] + Phosphate [cytosol] + H+ [cytosol] + Phosphatidylglycerophosphate (didodecanoyl, n-C12:0) [periplasm] | several | 3.6.3.- | G_PA14_66080 [AO353_12955] | -
Phosphatidylglycerophosphate transport via ABC system (n-C14:0, periplasm) | ATP [cytosol] + H2O [cytosol] + Phosphatidylglycerophosphate (ditetradecanoyl, n-C14:0) [cytosol] => ADP [cytosol] + Phosphate [cytosol] + H+ [cytosol] + Phosphatidylglycerophosphate (ditetradecanoyl, n-C14:0) [periplasm] | several | 3.6.3.- | G_PA14_66080 [AO353_12955] | -
Phosphatidylglycerophosphate transport via ABC system (n-C14:1, periplasm) | ATP [cytosol] + H2O [cytosol] + Phosphatidylglycerophosphate (ditetradec-7-enoyl, n-C14:1) [cytosol] => ADP [cytosol] + Phosphate [cytosol] + H+ [cytosol] + Phosphatidylglycerophosphate (ditetradec-7-enoyl, n-C14:1) [periplasm] | several | 3.6.3.- | G_PA14_66080 [AO353_12955] | -
Phosphatidylglycerophosphate transport via ABC system (n-C16:0, periplasm) | ATP [cytosol] + H2O [cytosol] + Phosphatidylglycerophosphate (dihexadecanoyl, n-C16:0) [cytosol] => ADP [cytosol] + Phosphate [cytosol] + H+ [cytosol] + Phosphatidylglycerophosphate (dihexadecanoyl, n-C16:0) [periplasm] | several | 3.6.3.- | G_PA14_66080 [AO353_12955] | -
Phosphatidylglycerophosphate transport via ABC system (n-C16:1, periplasm) | ATP [cytosol] + H2O [cytosol] + Phosphatidylglycerophosphate (dihexadec-9-enoyl, n-C16:1) [cytosol] => ADP [cytosol] + Phosphate [cytosol] + H+ [cytosol] + Phosphatidylglycerophosphate (dihexadec-9-enoyl, n-C16:1) [periplasm] | several | 3.6.3.- | G_PA14_66080 [AO353_12955] | -
Phosphatidylglycerophosphate transport via ABC system (n-C18:0, periplasm) | ATP [cytosol] + H2O [cytosol] + Phosphatidylglycerophosphate (dioctadecanoyl, n-C18:0) [cytosol] => ADP [cytosol] + Phosphate [cytosol] + H+ [cytosol] + Phosphatidylglycerophosphate (dioctadecanoyl, n-C18:0) [periplasm] | several | 3.6.3.- | G_PA14_66080 [AO353_12955] | -
Phosphatidylglycerophosphate transport via ABC system (n-C18:1, periplasm) | ATP [cytosol] + H2O [cytosol] + Phosphatidylglycerophosphate (dioctadec-11-enoyl, n-C18:1) [cytosol] => ADP [cytosol] + Phosphate [cytosol] + H+ [cytosol] + Phosphatidylglycerophosphate (dioctadec-11-enoyl, n-C18:1) [periplasm] | several | 3.6.3.- | G_PA14_66080 [AO353_12955] | -
Protoheme transport via ABC system (periplasm) | ATP [cytosol] + H2O [cytosol] + Protoheme [cytosol] => ADP [cytosol] + Phosphate [cytosol] + H+ [cytosol] + Protoheme [periplasm] | several | 3.6.3.41 | G_PA14_45380 [AO353_18850] and G_PA14_45370 [AO353_18855] and G_PA14_45350 [AO353_18860] | -
L-phenylalanine reversible transport via proton symport (periplasm) | H+ [periplasm] + L-Phenylalanine [periplasm] <=> H+ [cytosol] + L-Phenylalanine [cytosol] | several | - | G_PA14_53050 [AO353_18555] or G_PA14_53050 [AO353_18555] | -
3-phenylpropionate transport via proton symport, reversible (periplasm) | H+ [periplasm] + Phenylpropanoate [periplasm] <=> H+ [cytosol] + Phenylpropanoate [cytosol] | several | - | G_PA14_42750 [AO353_02245] | -
L-proline transport via ABC system (periplasm) | ATP [cytosol] + H2O [cytosol] + L-Proline [periplasm] => ADP [cytosol] + Phosphate [cytosol] + H+ [cytosol] + L-Proline [cytosol] | several | 3.6.3.32 | (G_PA14_13580 [AO353_05440] and G_PA14_13590 [AO353_05435]) or (G_PA14_70980 [AO353_07795] and G_PA14_71000 [AO353_07790] and G_PA14_71020 [AO353_07785] and G_PA14_71030 [AO353_07780]) | -
L-Prolinylglycine (Pro-Gly) transport via ABC system (periplasm) | ATP [cytosol] + H2O [cytosol] + L-Prolinylglycine [periplasm] => ADP [cytosol] + Phosphate [cytosol] + H+ [cytosol] + L-Prolinylglycine [cytosol] | several | - | (G_PA14_58420 [AO353_05390] or G_PA14_58350 [AO353_05375]) and G_PA14_58440 [AO353_05395] and G_PA14_58450 [AO353_05400] and G_PA14_58470 [AO353_05405] and G_PA14_58490 [AO353_05410] | -
Na+/Proline-L symporter (periplasm) | Sodium [periplasm] + L-Proline [periplasm] => Sodium [cytosol] + L-Proline [cytosol] | several | - | G_PA14_46110 [AO353_18395] or G_PA14_54150 [AO353_12815] | -
Putrescine transport via ABC system (periplasm) | ATP [cytosol] + H2O [cytosol] + Putrescine [periplasm] => ADP [cytosol] + Phosphate [cytosol] + H+ [cytosol] + Putrescine [cytosol] | several | 3.6.3.31 | (G_PA14_03930 [AO353_08575] and G_PA14_03940 [AO353_29310] and G_PA14_03950 [AO353_08565] and G_PA14_03960 [AO353_08560]) or (G_PA14_03920 [AO353_08580] and G_PA14_03940 [AO353_29310] and G_PA14_03950 [AO353_08565] and G_PA14_03960 [AO353_08560]) or (G_PA14_03940 [AO353_29310] and G_PA14_03950 [AO353_08565] and G_PA14_03960 [AO353_08560]) or (G_PA14_03940 [AO353_29310] and G_PA14_03950 [AO353_08565] and G_PA14_03960 [AO353_08560]) or (G_PA14_21910 [AO353_02425] and G_PA14_21930 [AO353_02415] and G_PA14_21920 [AO353_02420] and G_PA14_21960 [AO353_02405]) | -
D-ribose transport via ABC system (periplasm) | ATP [cytosol] + H2O [cytosol] + D-Ribose [periplasm] => ADP [cytosol] + Phosphate [cytosol] + H+ [cytosol] + D-Ribose [cytosol] | several | 3.6.3.17 | G_PA14_39320 [AO353_20825] and G_PA14_39350 [AO353_20815] and G_PA14_39330 [AO353_20820] | -
Salmochelin S4 transport via ABC system periplasm | ATP [cytosol] + H2O [cytosol] + Salmochelin-S4 [cytosol] => ADP [cytosol] + Phosphate [cytosol] + H+ [cytosol] + Salmochelin-S4 [periplasm] | several | - | - | -
L-serine via sodium symport (periplasm) | Sodium [periplasm] + L-Serine [periplasm] => Sodium [cytosol] + L-Serine [cytosol] | several | - | G_PA14_38110 [AO353_20105] | -
Sulfite transport via ABC system (periplasm) | ATP [cytosol] + H2O [cytosol] + Sulfite [periplasm] => ADP [cytosol] + Phosphate [cytosol] + H+ [cytosol] + Sulfite [cytosol] | several | 3.6.3.25 | (G_PA14_03650 [AO353_11555] and G_PA14_03680 [AO353_11545] and G_PA14_03670 [AO353_11550] and G_PA14_45110 [AO353_01955]) or (G_PA14_03650 [AO353_11555] and G_PA14_03700 [AO353_11540] and G_PA14_03680 [AO353_11545] and G_PA14_03670 [AO353_11550]) | -
Spermidine transport via ABC system (periplasm) | ATP [cytosol] + H2O [cytosol] + Spermidine [periplasm] => ADP [cytosol] + Phosphate [cytosol] + H+ [cytosol] + Spermidine [cytosol] | several | 3.6.3.31 | (G_PA14_03930 [AO353_08575] and G_PA14_03940 [AO353_29310] and G_PA14_03950 [AO353_08565] and G_PA14_03960 [AO353_08560]) or (G_PA14_03920 [AO353_08580] and G_PA14_03940 [AO353_29310] and G_PA14_03950 [AO353_08565] and G_PA14_03960 [AO353_08560]) or (G_PA14_03940 [AO353_29310] and G_PA14_03950 [AO353_08565] and G_PA14_03960 [AO353_08560]) or (G_PA14_03940 [AO353_29310] and G_PA14_03950 [AO353_08565] and G_PA14_03960 [AO353_08560]) or (G_PA14_21910 [AO353_02425] and G_PA14_21930 [AO353_02415] and G_PA14_21920 [AO353_02420] and G_PA14_21960 [AO353_02405]) | -
Succinate transport via proton symport (2 H) (periplasm) | 2 H+ [periplasm] + Succinate [periplasm] => 2 H+ [cytosol] + Succinate [cytosol] | several | - | G_PA14_01460 [AO353_14015] or G_PA14_49130 [AO353_02800] | -
Sulfoacetate transport via ABC system (periplasm) | ATP [cytosol] + H2O [cytosol] + Sulfoacetate [periplasm] => ADP [cytosol] + Phosphate [cytosol] + H+ [cytosol] + Sulfoacetate [cytosol] | several | 3.6.3.-, 3.6.3.36 | G_PA14_19540 [AO353_08665] and G_PA14_19580 [AO353_08650] and G_PA14_19570 [AO353_08655] | -
Taurine transport via ABC system (periplasm) | ATP [cytosol] + H2O [cytosol] + Taurine [periplasm] => ADP [cytosol] + Phosphate [cytosol] + H+ [cytosol] + Taurine [cytosol] | several | 3.6.3.36, 3.6.3.- | G_PA14_19540 [AO353_08665] and G_PA14_19580 [AO353_08650] and G_PA14_19570 [AO353_08655] | -
L-tyrosine reversible transport via proton symport (periplasm) | H+ [periplasm] + L-Tyrosine [periplasm] <=> H+ [cytosol] + L-Tyrosine [cytosol] | several | - | G_PA14_38730 [AO353_18565] or G_PA14_53050 [AO353_18555] or G_PA14_53050 [AO353_18555] | -
UHBZ1t LPAREN pp RPAREN | H+ [periplasm] + 4-Hydroxybenzoate [periplasm] <=> H+ [cytosol] + 4-Hydroxybenzoate [cytosol] | several | - | G_PA14_02900 [AO353_17190] | -
Uridine transport in via proton symport (periplasm) | H+ [periplasm] + Uridine [periplasm] <=> H+ [cytosol] + Uridine [cytosol] | several | - | - | -
L-valine transport via ABC system (periplasm) | ATP [cytosol] + H2O [cytosol] + L-Valine [periplasm] => ADP [cytosol] + Phosphate [cytosol] + H+ [cytosol] + L-Valine [cytosol] | several | - | (G_PA14_50560 [AO353_17105] and G_PA14_50550 [AO353_17110] and G_PA14_50540 [AO353_17115] and G_PA14_50530 [AO353_17120] and G_PA14_50520 [AO353_17125]) or (G_PA14_64860 [AO353_13360] and G_PA14_64870 [AO353_13355] and G_PA14_64890 [AO353_13345] and G_PA14_64900 [AO353_13340] and G_PA14_64880 [AO353_13350]) | -
L-valine reversible transport via proton symport (periplasm) | H+ [periplasm] + L-Valine [periplasm] <=> H+ [cytosol] + L-Valine [cytosol] | several | - | G_PA14_39050 [AO353_01810] | -
Xanthine transport in via proton symport (periplasm) | H+ [periplasm] + Xanthine [periplasm] => H+ [cytosol] + Xanthine [cytosol] | several | - | G_PA14_61480 [AO353_14850] or G_PA14_44950 [AO353_02345] or G_PA14_26050 [AO353_20490] | -
Transport of (r)-3-hydroxybutanoate [extraorganism-cytosol](passive) | H+ [periplasm] + (R)-3-Hydroxybutanoate [periplasm] => H+ [cytosol] + (R)-3-Hydroxybutanoate [cytosol] | several | - | G_PA14_38580 [AO353_21775] | -
KDO(2)-lipid IV A transport via ABC system (periplasm) | ATP [cytosol] + H2O [cytosol] + Pseudomonas aeruginosa KDO2-lipidA [cytosol] => ADP [cytosol] + Phosphate [cytosol] + H+ [cytosol] + Pseudomonas aeruginosa KDO2-lipidA [periplasm] | several | 3.6.3.- | G_PA14_66080 [AO353_12955] | -
Arsenate reversible transport via symport (periplasm) | H+ [periplasm] + Arsenate [periplasm] <=> H+ [cytosol] + Arsenate [cytosol] | several | - | G_PA14_55770 [AO353_17170] or G_PA14_05870 [AO353_03170] | -
Butanediol  pasive diffusion | R R 2 3 Butanediol [periplasm] <=> R R 2 3 Butanediol [cytosol] | several | - | - | -
H2s transport (periplasm) | Hydrogen sulfide [cytosol] => Hydrogen sulfide [periplasm] | several | - | - | -
L-methionine transport via ABC system (periplasm) | ATP [cytosol] + H2O [cytosol] + L-Methionine [periplasm] => ADP [cytosol] + Phosphate [cytosol] + H+ [cytosol] + L-Methionine [cytosol] | several | - | (G_PA14_72630 [AO353_10885] and G_PA14_72620 [AO353_10890] and G_PA14_72640 [AO353_10880]) or (G_PA14_34260 [AO353_11630] and G_PA14_34270 [AO353_11635] and G_PA14_34280 [AO353_11640]) | -
Phosphate transport in via three Na+ symporter (periplasm) | Phosphate [cytosol] + 3 Sodium [cytosol] => Phosphate [periplasm] + 3 Sodium [periplasm] | several | - | G_PA14_72230 [AO353_11030] | -
Uracil transport in via proton symport (periplasm) | H+ [periplasm] + Uracil [periplasm] => H+ [cytosol] + Uracil [cytosol] | several | - | G_PA14_61480 [AO353_14850] or G_PA14_44950 [AO353_02345] or G_PA14_26050 [AO353_20490] | -
Shikimate transport in via proton symport (periplasm) | H+ [periplasm] + Shikimate [periplasm] => H+ [cytosol] + Shikimate [cytosol] | several | - | - | -
Adenosine transport in via proton symport (periplasm) | H+ [periplasm] + Adenosine [periplasm] => H+ [cytosol] + Adenosine [cytosol] | several | - | - | -
Na+/Propionate symporter (periplasm) | Sodium [periplasm] + Propionate (n-C3:0) [periplasm] => Sodium [cytosol] + Propionate (n-C3:0) [cytosol] | several | - | - | -
OxalateH antiporter  periplasm | H+ [periplasm] + Oxalate [cytosol] => H+ [cytosol] + Oxalate [periplasm] | several | - | - | -
Acetoacetate transport via proton symport  (periplasm) | H+ [periplasm] + Acetoacetate [periplasm] <=> H+ [cytosol] + Acetoacetate [cytosol] | several | - | G_PA14_38610 [AO353_14615] | -
Beta-alanine transport in via proton symport (periplasm) | H+ [periplasm] + Beta-Alanine [periplasm] => H+ [cytosol] + Beta-Alanine [cytosol] | several | - | G_PA14_01580 [AO353_12005] | -
D-fructose transport via PEP:Pyr PTS (periplasm) | Phosphoenolpyruvate [cytosol] + D-Fructose [periplasm] => Pyruvate [cytosol] + D-Fructose 1-phosphate [cytosol] | several | - | G_PA14_18250 [AO353_05485] and G_PA14_18275 [AO353_05475] | -
L-glutamine transport via ABC system (periplasm) | ATP [cytosol] + H2O [cytosol] + L-Glutamine [periplasm] => ADP [cytosol] + Phosphate [cytosol] + H+ [cytosol] + L-Glutamine [cytosol] | several | 3.6.3.21, 3.6.3.- | (G_PA14_46910 [AO353_16290] and G_PA14_46920 [AO353_16285] and G_PA14_46950 [AO353_16275] and G_PA14_46930 [AO353_16280]) or (G_PA14_67030 [AO353_12330] and G_PA14_67040 [AO353_12325] and G_PA14_67050 [AO353_12320]) | -
Sucrose transport via PEP:Pyr  (periplasm) | Phosphoenolpyruvate [cytosol] + Sucrose [periplasm] => Pyruvate [cytosol] + Sucrose 6-phosphate [cytosol] | several | - | - | -
Toluene transport via diffusion | Toluene [periplasm] <=> Toluene [cytosol] | several | - | - | -
L-arginine transport via ABC system (periplasm) | ATP [cytosol] + H2O [cytosol] + L-Arginine [periplasm] => ADP [cytosol] + Phosphate [cytosol] + H+ [cytosol] + L-Arginine [cytosol] | several | 3.6.3.21, 3.6.3.- | G_PA14_52750 [AO353_03040] and G_PA14_52770 [AO353_03045] and G_PA14_52780 [AO353_03050] and G_PA14_52790 [AO353_03055] | -
Arginine/ornithine antiporter (periplasm) | Ornithine [cytosol] + L-Arginine [periplasm] <=> L-Arginine [cytosol] + Ornithine [periplasm] | several | - | G_PA14_68300 [AO353_03465] | -
L-arginine transport out via proton antiport (cytoplasm to periplasm) | H+ [periplasm] + L-Arginine [cytosol] => H+ [cytosol] + L-Arginine [periplasm] | several | - | G_PA14_65850 [AO353_24825] | -
Ornithine transport via ABC system (periplasm) | ATP [cytosol] + H2O [cytosol] + Ornithine [periplasm] => ADP [cytosol] + Phosphate [cytosol] + H+ [cytosol] + Ornithine [cytosol] | several | 3.6.3.21, 3.6.3.- | (G_PA14_52750 [AO353_03040] and G_PA14_52770 [AO353_03045] and G_PA14_52780 [AO353_03050] and G_PA14_52790 [AO353_03055]) or (G_PA14_68090 [AO353_11985] and G_PA14_68080 [AO353_11990] and G_PA14_68070 [AO353_11995] and G_PA14_68060 [AO353_12000]) | -
Glutathione export via ABC system (cytoplasm to periplasm) | ATP [cytosol] + H2O [cytosol] + Reduced glutathione [cytosol] => ADP [cytosol] + Phosphate [cytosol] + H+ [cytosol] + Reduced glutathione [periplasm] | several | - | - | -
Reduced glutathione via ABC system (periplasm) | ATP [cytosol] + H2O [cytosol] + Reduced glutathione [periplasm] => ADP [cytosol] + Phosphate [cytosol] + H+ [cytosol] + Reduced glutathione [cytosol] | several | - | - | -
L-lysine transport via ABC system (periplasm) | ATP [cytosol] + H2O [cytosol] + L-Lysine [periplasm] => ADP [cytosol] + Phosphate [cytosol] + H+ [cytosol] + L-Lysine [cytosol] | several | 3.6.3.21, 3.6.3.- | (G_PA14_52750 [AO353_03040] and G_PA14_52770 [AO353_03045] and G_PA14_52780 [AO353_03050] and G_PA14_52790 [AO353_03055]) or (G_PA14_68090 [AO353_11985] and G_PA14_68080 [AO353_11990] and G_PA14_68070 [AO353_11995] and G_PA14_68060 [AO353_12000]) | -
L-lysine transport out via proton antiport (cytoplasm to periplasm) | H+ [periplasm] + L-Lysine [cytosol] => H+ [cytosol] + L-Lysine [periplasm] | several | - | G_PA14_56770 [AO353_03925] | -
L-threonine transport via ABC system (periplasm) | ATP [cytosol] + H2O [cytosol] + L-Threonine [periplasm] => ADP [cytosol] + Phosphate [cytosol] + H+ [cytosol] + L-Threonine [cytosol] | several | - | G_PA14_50560 [AO353_17105] and G_PA14_50550 [AO353_17110] and G_PA14_50540 [AO353_17115] and G_PA14_50530 [AO353_17120] and G_PA14_50520 [AO353_17125] | -
L-threonine efflux transport via proton antiport (periplasm) | H+ [periplasm] + L-Threonine [cytosol] => H+ [cytosol] + L-Threonine [periplasm] | several | - | G_PA14_46700 [AO353_19445] | -
L-threonine  via sodium symport (periplasm) | Sodium [periplasm] + L-Threonine [periplasm] => Sodium [cytosol] + L-Threonine [cytosol] | several | - | G_PA14_38110 [AO353_20105] | -

Subsystem: Transport, Inner Membrane